Glycolysis / Gluconeogenesis in Tractidigestivibacter scatoligenes
Subsystem of 1299998.0 (lanl/friendlyNets), a genome-scale metabolic model of Tractidigestivibacter scatoligenes. It holds 13 reactions and 19 genes.
The model file names no subsystems; reactions are grouped by the subsystem or pathway that their identifiers have in BiGG, VMH, KEGG or MetaCyc, so a group may be only a fragment of its pathway.

- Oxaloacetate + ATP => CO2 + Phosphoenolpyruvate + ADP in the cytosol. ATP:oxaloacetate carboxy-lyase (transphosphorylating;phosphoenolpyruvate-forming) (EC 4.1.1.49), encoded by WP_059054566.1.
- 2-Phospho-D-glycerate <=> H2O + Phosphoenolpyruvate in the cytosol. 2-phospho-D-glycerate hydro-lyase (phosphoenolpyruvate-forming) (EC 4.2.1.11), encoded by WP_059053779.1.
- NAD + Phosphate + Glyceraldehyde3-phosphate <=> 1,3-Bisphospho-D-glycerate + NADH + H+ in the cytosol. D-Glyceraldehyde-3-phosphate:NAD+ oxidoreductase(phosphorylating) (EC 1.2.1.12, 1.2.1.59), encoded by WP_032111523.1.
- ATP + 3-Phosphoglycerate <=> ADP + 1,3-Bisphospho-D-glycerate in the cytosol. ATP:3-phospho-D-glycerate 1-phosphotransferase (EC 2.7.2.3), encoded by WP_059054809.1.
- beta-D-Glucose 6-phosphate <=> D-fructose-6-phosphate in the cytosol. beta-D-Glucose 6-phosphate ketol-isomerase (EC 5.3.1.9), encoded by WP_059052728.1.
- NAD + L-Lactate <=> NADH + Pyruvate + H+ in the cytosol. (S)-Lactate:NAD+ oxidoreductase (EC 1.1.1.27), encoded by WP_059055865.1 or WP_059054981.1 or WP_059054787.1 or WP_235810773.1.
- ATP + Pyruvate => ADP + Phosphoenolpyruvate + H+ in the cytosol. ATP:pyruvate 2-O-phosphotransferase (EC 2.7.1.40), encoded by WP_059053389.1.
- Pyruvate + TPP + H+ => 2-Hydroxyethyl-ThPP + CO2 in the cytosol. pyruvate:thiamin diphosphate acetaldehydetransferase (decarboxylating) (EC 1.2.4.1, 2.2.1.6, 4.1.1.1), encoded by WP_235810797.1 and (WP_059054937.1 or WP_059055768.1).
- Glyceraldehyde3-phosphate <=> Glycerone-phosphate in the cytosol. D-glyceraldehyde-3-phosphate aldose-ketose-isomerase (EC 5.3.1.1), encoded by WP_059054808.1.
- 2-Phospho-D-glycerate <=> 3-Phosphoglycerate in the cytosol. 2-Phospho-D-glycerate 2,3-phosphomutase (EC 5.4.2.1, 5.4.2.11, 5.4.2.12), encoded by WP_059055271.1.
- Ethanol + NAD <=> NADH + H+ + Acetaldehyde in the cytosol. Ethanol:NAD+ oxidoreductase (EC 1.1.1.1, 1.1.1.71), encoded by WP_082667270.1 or WP_059054742.1.
- Glucose-1-phosphate <=> D-glucose-6-phosphate in the cytosol. alpha-D-Glucose 1-phosphate 1,6-phosphomutase (EC 5.4.2.2, 5.4.2.5), encoded by WP_235810708.1.
- D-Glucose <=> beta-D-Glucose in the cytosol. D-glucose 1-epimerase (EC 5.1.3.3), encoded by WP_059054641.1.

Genes: WP_059054566.1, WP_059053389.1, WP_032111523.1, WP_059052728.1, WP_059055865.1, WP_059054981.1, WP_059054787.1, WP_235810773.1, WP_059054808.1, WP_059054809.1, WP_059055271.1, WP_082667270.1, WP_059054742.1, WP_235810797.1, WP_059054937.1, WP_059055768.1, WP_059053779.1, WP_235810708.1, WP_059054641.1